Histidine metabolism in Nevskia ramosa DSM 11499
Subsystem of EMBL GEMs Nevskia ramosa DSM 11499, a genome-scale metabolic model of Nevskia ramosa DSM 11499. It holds 14 reactions and 14 genes.
The model file names no subsystems; reactions are grouped by the subsystem or pathway that their identifiers have in BiGG, VMH, KEGG or MetaCyc, so a group may be only a fragment of its pathway.

- H2O + L-Histidinol phosphate => L-Histidinol + Phosphate in the cytosol. Histidinol-phosphatase (EC 3.1.3.15), encoded by WP_022976311.1 or WP_084711449.1.
- H2O + L-Histidinol + 2 NAD+ => 3 H+ + L-Histidine + 2 NADH in the cytosol. Histidinol dehydrogenase (EC 1.1.1.23), encoded by WP_028475282.1.
- L-Histidine => Ammonium + Urocanate in the cytosol. Histidase r (EC 4.3.1.3), no gene assigned.
- H2O + Urocanate => 4-Imidazolone-5-propanoate in the cytosol. Urocanase (EC 4.2.1.49), no gene assigned.
- H2O + 4-Imidazolone-5-propanoate => H+ + N-Formimidoyl-L-glutamate in the cytosol. Imidazolonepropionase (EC 3.5.2.7), encoded by WP_022978235.1.
- 2 H+ + H2O + N-Formimidoyl-L-glutamate => Ammonia + N-Formyl-L-glutamate in the cytosol. FORGLUIH (EC 3.5.3.13), encoded by WP_022978463.1.
- H2O + N-Formyl-L-glutamate => Formate + L-Glutamate + 2 H+ in the cytosol. N-Formyl-L-glutamate amidohydrolase (EC 3.5.1.68), encoded by WP_022978464.1.
- ATP + Alpha-D-Ribose 5-phosphate <=> AMP + H+ + 5-Phospho-alpha-D-ribose 1-diphosphate in the cytosol. Phosphoribosylpyrophosphate synthetase (EC 2.7.6.1), encoded by WP_022977070.1.
- ATP + 5-Phospho-alpha-D-ribose 1-diphosphate => Diphosphate + 1-(5-Phosphoribosyl)-ATP in the cytosol. ATP phosphoribosyltransferase (EC 2.4.2.17), encoded by WP_022976292.1.
- H2O + 1-(5-Phosphoribosyl)-ATP => H+ + Diphosphate + 1-(5-Phosphoribosyl)-AMP in the cytosol. Phosphoribosyl-ATP pyrophosphatase (EC 3.6.1.31), encoded by WP_022976354.1.
- H2O + 1-(5-Phosphoribosyl)-AMP => 1-(5-Phosphoribosyl)-5-[(5-phosphoribosylamino)methylideneamino]imidazole-4-carboxamide in the cytosol. Phosphoribosyl-AMP cyclohydrolase (EC 3.5.4.19), encoded by WP_022975123.1.
- 1-(5-Phosphoribosyl)-5-[(5-phosphoribosylamino)methylideneamino]imidazole-4-carboxamide <=> 5-[(5-phospho-1-deoxyribulos-1-ylamino)methylideneamino]-1-(5-phosphoribosyl)imidazole-4-carboxamide in the cytosol. 1-(5-phosphoribosyl)-5-[(5-phosphoribosylamino)methylideneamino)imidazole-4-carboxamide isomerase (EC 5.3.1.16), encoded by WP_022976356.1.
- L-Glutamine + 5-[(5-phospho-1-deoxyribulos-1-ylamino)methylideneamino]-1-(5-phosphoribosyl)imidazole-4-carboxamide => 5-Amino-1-(5-Phospho-D-ribosyl)imidazole-4-carboxamide + D-erythro-1-(Imidazol-4-yl)glycerol 3-phosphate + L-Glutamate + H+ in the cytosol. Imidazole-glycerol-3-phosphate synthase (EC 4.1.3.-), encoded by WP_022976355.1 and WP_022976357.1.
- D-erythro-1-(Imidazol-4-yl)glycerol 3-phosphate => H2O + 3-(Imidazol-4-yl)-2-oxopropyl phosphate in the cytosol. Imidazoleglycerol-phosphate dehydratase (EC 4.2.1.19), encoded by WP_022976358.1.